Model Exported from COBRA Toolbox (hongzhonglu/yeast_GEM_multi_omics_analysis): Transport [c, erm]
Organism: Saccharomyces cerevisiae S288C
72 reactions and 3 genes.

- laurate (s_1065) <-> laurate (s_2832) in the cytoplasm. laurate transport, cytoplasm-ER membrane, no gene assigned.
- myristate (s_1161) <-> myristate (s_2835) in the cytoplasm. myristate transport, cytoplasm-ER membrane, no gene assigned.
- palmitate (s_1286) <-> palmitate (s_2836) in the cytoplasm. palmitate transport, cytoplasm-ER membrane, no gene assigned.
- palmitoleate (s_1293) <-> palmitoleate (s_2837) in the cytoplasm. palmitoleate transport, cytoplasm-ER membrane, no gene assigned.
- stearate (s_1449) <-> stearate (s_2838) in the cytoplasm. stearate transport, cytoplasm-ER membrane, no gene assigned.
- oleate (s_1260) <-> oleate (s_2839) in the cytoplasm. oleate transport, cytoplasm-ER membrane, no gene assigned.
- malonyl-CoA (s_1101) <-> malonyl-CoA (s_2782) in the cytoplasm. malonyl-CoA transport, cytoplasm-ER membrane, no gene assigned.
- lauroyl-CoA (s_1073) <-> lauroyl-CoA (s_2781) in the cytoplasm. lauroyl-CoA transport, cytoplasm-ER membrane, no gene assigned.
- myristoyl-CoA (s_1176) <-> myristoyl-CoA (s_2787) in the cytoplasm. myristoyl-CoA transport, cytoplasm-ER membrane, no gene assigned.
- palmitoyl-CoA (s_1302) <-> palmitoyl-CoA (s_2789) in the cytoplasm. palmitoyl-CoA transport, cytoplasm-ER membrane, no gene assigned.
- palmitoleoyl-CoA(4-) (s_2877) <-> palmitoleoyl-CoA(4-) (s_2819) in the cytoplasm. palmitoleoyl-CoA transport, cytoplasm-ER membrane, no gene assigned.
- stearoyl-CoA (s_1454) <-> stearoyl-CoA (s_2791) in the cytoplasm. stearoyl-CoA transport, cytoplasm-ER membrane, no gene assigned.
- oleoyl-CoA (s_1262) <-> oleoyl-CoA (s_2821) in the cytoplasm. oleoyl-CoA transport, cytoplasm-ER membrane, no gene assigned.
- icosanoyl-CoA (s_2878) <-> icosanoyl-CoA (s_2793) in the cytoplasm. icosanoyl-CoA transport, cytoplasm-ER membrane, no gene assigned.
- docosanoyl-CoA (s_2880) <-> docosanoyl-CoA (s_2795) in the cytoplasm. docosanoyl-CoA transport, cytoplasm-ER membrane, no gene assigned.
- tetracosanoyl-CoA (s_1479) <-> tetracosanoyl-CoA (s_2797) in the cytoplasm. tetracosanoyl-CoA transport, cytoplasm-ER membrane, no gene assigned.
- hexacosanoyl-CoA (s_0816) <-> hexacosanoyl-CoA (s_2816) in the cytoplasm. hexacosanoyl-CoA transport, cytoplasm-ER membrane, no gene assigned.
- H+ (s_0794) <-> H+ (s_2783) in the cytoplasm. H+ transport, cytoplasm-ER membrane, no gene assigned.
- H2O (s_0803) <-> H2O (s_2808) in the cytoplasm. H2O transport, cytoplasm-ER membrane, encoded by AQY2 [YLL052C] or AQY1 [YPR192W].
- CO2 (s_0456) <-> CO2 (s_2784) in the cytoplasm. CO2 transport, cytoplasm-ER membrane, no gene assigned.
- CoA (s_0529) <-> CoA (s_2785) in the cytoplasm. coenzyme A transport, cytoplasm-ER membrane, no gene assigned.
- NADPH (s_1212) <-> NADPH (s_2799) in the cytoplasm. NADPH transport, cytoplasm-ER membrane, no gene assigned.
- NADP(+) (s_1207) <-> NADP(+) (s_2800) in the cytoplasm. NADP(+) transport, cytoplasm-ER membrane, no gene assigned.
- oxygen (s_1275) <-> oxygen (s_2817) in the cytoplasm. O2 transport, cytoplasm-ER membrane, no gene assigned.
- NADH (s_1203) <-> NADH (s_2818) in the cytoplasm. NADH transport, cytoplasm-ER membrane, no gene assigned.
- NAD (s_1198) <-> NAD (s_2820) in the cytoplasm. NAD transport, cytoplasm-ER membrane, no gene assigned.
- glycerol 3-phosphate (s_0767) <-> glycerol 3-phosphate (s_2934) in the cytoplasm. glycerol 3-phosphate transport, cytoplasm-ER membrane, no gene assigned.
- dihydroxyacetone phosphate (s_0629) <-> dihydroxyacetone phosphate (s_2939) in the cytoplasm. dihydroxyacetone phosphate transport, cytoplasm-ER membrane, no gene assigned.
- diphosphate (s_0633) <-> diphosphate (s_2834) in the cytoplasm. diphosphate transport, cytoplasm-ER membrane, no gene assigned.
- phosphate (s_1322) <-> phosphate (s_2966) in the cytoplasm. phosphate transport, cytoplasm-ER membrane, no gene assigned.
- CTP (s_0539) <-> CTP (s_3083) in the cytoplasm. CTP transport, cytoplasm-ER membrane, no gene assigned.
- CDP (s_0467) <-> CDP (s_3215) in the cytoplasm. CDP transport, cytoplasm-ER membrane, no gene assigned.
- CMP (s_0526) <-> CMP (s_3108) in the cytoplasm. CMP transport, cytoplasm-ER membrane, no gene assigned.
- CDP-ethanolamine (s_0474) <-> CDP-ethanolamine (s_3216) in the cytoplasm. CDP-ethanolamine transport, cytoplasm-ER membrane, no gene assigned.
- CDP-choline (s_0469) <-> CDP-choline (s_3217) in the cytoplasm. CDP-choline transport, cytoplasm-ER membrane, no gene assigned.
- ATP (s_0434) <-> ATP (s_2831) in the cytoplasm. ATP transport, cytoplasm-ER membrane, no gene assigned.
- AMP (s_0423) <-> AMP (s_2833) in the cytoplasm. AMP transport, cytoplasm-ER membrane, no gene assigned.
- L-serine (s_1039) <-> L-serine (s_3107) in the cytoplasm. L-serine transport, cytoplasm-ER membrane, encoded by GAP1 [YKR039W].
- myo-inositol (s_1153) <-> myo-inositol (s_3117) in the cytoplasm. myo-inositol transport, cytoplasm-ER membrane, no gene assigned.
- S-adenosyl-L-methionine (s_1416) <-> S-adenosyl-L-methionine (s_3182) in the cytoplasm. S-adenosyl-L-methionine transport, cytoplasm-ER membrane, no gene assigned.
- S-adenosyl-L-homocysteine (s_1413) <-> S-adenosyl-L-homocysteine (s_3183) in the cytoplasm. S-adenosyl-L-homocysteine transport, cytoplasm-ER membrane, no gene assigned.
- episterol (s_0657) <-> episterol (s_3432) in the cytoplasm. episterol transport, cytoplasm-ER membrane, no gene assigned.
- fecosterol (s_0700) <-> fecosterol (s_3435) in the cytoplasm. fecosterol transport, cytoplasm-ER membrane, no gene assigned.
- lanosterol (s_1059) <-> lanosterol (s_3438) in the cytoplasm. lanosterol transport, cytoplasm-ER membrane, no gene assigned.
- ergosterol (s_0666) <-> ergosterol (s_3441) in the cytoplasm. ergosterol transport, cytoplasm-ER membrane, no gene assigned.
- zymosterol (s_1569) <-> zymosterol (s_3444) in the cytoplasm. zymosterol transport, cytoplasm-ER membrane, no gene assigned.
- diglyceride (1-16:0, 2-16:1) (s_3497) <-> diglyceride (1-16:0, 2-16:1) (s_2967) in the cytoplasm. diglyceride (1-16:0, 2-16:1) transport, cytoplasm-ER membrane, no gene assigned.
- diglyceride (1-16:1, 2-16:1) (s_3500) <-> diglyceride (1-16:1, 2-16:1) (s_2969) in the cytoplasm. diglyceride (1-16:1, 2-16:1) transport, cytoplasm-ER membrane, no gene assigned.
- diglyceride (1-18:0, 2-16:1) (s_3502) <-> diglyceride (1-18:0, 2-16:1) (s_2971) in the cytoplasm. diglyceride (1-18:0, 2-16:1) transport, cytoplasm-ER membrane, no gene assigned.
- diglyceride (1-18:1, 2-16:1) (s_3504) <-> diglyceride (1-18:1, 2-16:1) (s_2973) in the cytoplasm. diglyceride (1-18:1, 2-16:1) transport, cytoplasm-ER membrane, no gene assigned.
- diglyceride (1-16:0, 2-18:1) (s_3506) <-> diglyceride (1-16:0, 2-18:1) (s_2968) in the cytoplasm. diglyceride (1-16:0, 2-18:1) transport, cytoplasm-ER membrane, no gene assigned.
- diglyceride (1-16:1, 2-18:1) (s_3508) <-> diglyceride (1-16:1, 2-18:1) (s_2970) in the cytoplasm. diglyceride (1-16:1, 2-18:1) transport, cytoplasm-ER membrane, no gene assigned.
- diglyceride (1-18:0, 2-18:1) (s_3510) <-> diglyceride (1-18:0, 2-18:1) (s_2972) in the cytoplasm. diglyceride (1-18:0, 2-18:1) transport, cytoplasm-ER membrane, no gene assigned.
- diglyceride (1-18:1, 2-18:1) (s_3512) <-> diglyceride (1-18:1, 2-18:1) (s_2974) in the cytoplasm. diglyceride (1-18:1, 2-18:1) transport, cytoplasm-ER membrane, no gene assigned.
- 1-phosphatidyl-1D-myo-inositol (1-16:0, 2-16:1) (s_3545) <-> 1-phosphatidyl-1D-myo-inositol (1-16:0, 2-16:1) (s_3118) in the cytoplasm. 1-phosphatidyl-1D-myo-inositol (1-16:0, 2-16:1) transport, cytoplasm-ER membrane, no gene assigned.
- 1-phosphatidyl-1D-myo-inositol (1-16:1, 2-16:1) (s_3547) <-> 1-phosphatidyl-1D-myo-inositol (1-16:1, 2-16:1) (s_3119) in the cytoplasm. 1-phosphatidyl-1D-myo-inositol (1-16:1, 2-16:1) transport, cytoplasm-ER membrane, no gene assigned.
- 1-phosphatidyl-1D-myo-inositol (1-18:0, 2-16:1) (s_3549) <-> 1-phosphatidyl-1D-myo-inositol (1-18:0, 2-16:1) (s_3120) in the cytoplasm. 1-phosphatidyl-1D-myo-inositol (1-18:0, 2-16:1) transport, cytoplasm-ER membrane, no gene assigned.
- 1-phosphatidyl-1D-myo-inositol (1-18:1, 2-16:1) (s_3551) <-> 1-phosphatidyl-1D-myo-inositol (1-18:1, 2-16:1) (s_3121) in the cytoplasm. 1-phosphatidyl-1D-myo-inositol (1-18:1, 2-16:1) transport, cytoplasm-ER membrane, no gene assigned.
- 1-phosphatidyl-1D-myo-inositol (1-16:0, 2-18:1) (s_3553) <-> 1-phosphatidyl-1D-myo-inositol (1-16:0, 2-18:1) (s_3122) in the cytoplasm. 1-phosphatidyl-1D-myo-inositol (1-16:0, 2-18:1) transport, cytoplasm-ER membrane, no gene assigned.
- 1-phosphatidyl-1D-myo-inositol (1-16:1, 2-18:1) (s_3555) <-> 1-phosphatidyl-1D-myo-inositol (1-16:1, 2-18:1) (s_3123) in the cytoplasm. 1-phosphatidyl-1D-myo-inositol (1-16:1, 2-18:1) transport, cytoplasm-ER membrane, no gene assigned.
- 1-phosphatidyl-1D-myo-inositol (1-18:0, 2-18:1) (s_3557) <-> 1-phosphatidyl-1D-myo-inositol (1-18:0, 2-18:1) (s_3124) in the cytoplasm. 1-phosphatidyl-1D-myo-inositol (1-18:0, 2-18:1) transport, cytoplasm-ER membrane, no gene assigned.
- 1-phosphatidyl-1D-myo-inositol (1-18:1, 2-18:1) (s_3559) <-> 1-phosphatidyl-1D-myo-inositol (1-18:1, 2-18:1) (s_3125) in the cytoplasm. 1-phosphatidyl-1D-myo-inositol (1-18:1, 2-18:1) transport, cytoplasm-ER membrane, no gene assigned.
- sn-glycero-3-phosphocholine (s_3447) <-> sn-glycero-3-phosphocholine (s_1433) in the cytoplasm. sn-glycero-3-phosphocholine transport, ER membrane-cytoplasm, no gene assigned.
- ergosterol ester backbone (s_3709) <-> ergosterol ester backbone (s_0672) in the cytoplasm. ergosterol ester transport, ER membrane-cytoplasm, no gene assigned. pseudo-reaction part of the SLIMEr formalism (PR #112); units in mg/gDWh
- phosphatidyl-L-serine backbone (s_3710) <-> phosphatidyl-L-serine backbone (s_1337) in the cytoplasm. phosphatidyl-L-serine transport, ER membrane-cytoplasm, no gene assigned. pseudo-reaction part of the SLIMEr formalism (PR #112); units in mg/gDWh
- phosphatidylcholine backbone (s_3711) <-> phosphatidylcholine backbone (s_1346) in the cytoplasm. phosphatidylcholine transport, ER membrane-cytoplasm, no gene assigned. pseudo-reaction part of the SLIMEr formalism (PR #112); units in mg/gDWh
- phosphatidylethanolamine backbone (s_3712) <-> phosphatidylethanolamine backbone (s_1351) in the cytoplasm. phosphatidylethanolamine transport, ER membrane-cytoplasm, no gene assigned. pseudo-reaction part of the SLIMEr formalism (PR #112); units in mg/gDWh
- triglyceride backbone (s_3713) <-> triglyceride backbone (s_1524) in the cytoplasm. triglyceride transport, ER membrane-cytoplasm, no gene assigned. pseudo-reaction part of the SLIMEr formalism (PR #112); units in mg/gDWh
- phosphatidate backbone (s_3730) -> phosphatidate backbone (s_3731) in the cytoplasm. phosphatidate transport, no gene assigned. pseudo-reaction part of the SLIMEr formalism (PR #112); units in mg/gDWh
- diglyceride backbone (s_3732) -> diglyceride backbone (s_3733) in the cytoplasm. diglyceride transport, no gene assigned. pseudo-reaction part of the SLIMEr formalism (PR #112); units in mg/gDWh
- sn-2-acyl-1-lysophosphatidylinositol backbone (s_3734) -> sn-2-acyl-1-lysophosphatidylinositol backbone (s_3735) in the cytoplasm. sn-2-acyl-1-lysophosphatidylinositol transport, no gene assigned. pseudo-reaction part of the SLIMEr formalism (PR #112); units in mg/gDWh
- ATP (s_0434) + ADP (s_3987) <-> ADP (s_0394) + ATP (s_2831) in the cytoplasm. ATP transport, no gene assigned.